Porphyrin and chlorophyll metabolism in Staphylococcus aureus
Subsystem of Staphylococcus_aureus (RamanLab/Metabolic-Modelling-of-the-ISS-Microbiome), a genome-scale metabolic model of Staphylococcus aureus. It holds 19 reactions and 7 genes.
The model file names no subsystems; reactions are grouped by the subsystem or pathway that their identifiers have in BiGG, VMH, KEGG or MetaCyc, so a group may be only a fragment of its pathway.

- 4 H+ + UroporphyrinogenI ⇌ 4 CO2 + CoproporphyrinogenI in the cytosol. Uroporphyrinogen I carboxy-lyase (EC 4.1.1.37), encoded by SAOUHSC_01962.
- 2 5-Aminolevulinate → 2 H2O + H+ + Porphobilinogen in the cytosol. 5-aminolevulinate hydro-lyase (adding 5-aminolevulinate and cyclizing; porphobilinogen-forming) (EC 4.2.1.24), encoded by SAOUHSC_01772.
- H2O + 4 Porphobilinogen → 4 NH3 + Hydroxymethylbilane in the cytosol. porphobilinogen:(4-[2-carboxyethyl]-3-[carboxymethyl]pyrrol-2-yl)methyltransferase (hydrolysing) (EC 2.5.1.61, 4.3.1.8), encoded by SAOUHSC_01774.
- Hydroxymethylbilane ⇌ H2O + UroporphyrinogenIII in the cytosol. Hydroxymethylbilane hydro-lyase(cyclizing) (EC 4.2.1.75), encoded by SAOUHSC_01773.
- 4 H+ + UroporphyrinogenIII ⇌ 4 CO2 + CoproporphyrinogenIII in the cytosol. Uroporphyrinogen-III carboxy-lyase (EC 4.1.1.37), encoded by SAOUHSC_01962.
- 3 O2 + 2 ProtoporphyrinogenIX ⇌ 6 H2O + 2 Protoporphyrin in the cytosol. Protoporphyrinogen-IX:oxygen oxidoreductase (EC 1.3.3.4), encoded by SAOUHSC_01960.
- Heme + 2 H+ → Fe2+ + Protoporphyrin in the cytosol. protoheme ferro-lyase (protoporphyrin-forming) (EC 4.99.1.1), no gene assigned.
- Fe2+ + Sirohydrochlorin → Siroheme + 2 H+ in the cytosol. S-Adenosyl-L-methionine:uroporphyrin-III C-methyltransferase (EC 4.99.1.4), no gene assigned.
- Cobinamide + ATP + H+ → Triphosphate + Adenosyl cobinamide in the cytosol. ATP:cobinamide Cobeta-adenosyltransferase (EC 2.5.1.17), no gene assigned.
- ATP + Adenosyl cobinamide → H+ + ADP + Adenosyl cobinamide phosphate in the cytosol. Adenosyl cobinamide kinase (EC 2.7.1.156), no gene assigned.
- Adenosyl cobinamide phosphate + GTP → H+ + Adenosylcobinamide-GDP + PPi in the cytosol. Adenosyl cobinamide phosphate guanyltransferase (EC 2.7.7.62), no gene assigned.
- Adenosylcobinamide-GDP + alpha-Ribazole → Calomide + GMP + H+ in the cytosol. Adenosylcobalamin 5'-phosphate synthase (EC 2.7.8.26), no gene assigned.
- 4 fe3 + 2 H2O → 4 Fe2+ + O2 + 4 H+ in the cytosol. Fe(II):oxygen oxidoreductase (EC 1.16.3.1), no gene assigned.
- Nicotinate ribonucleotide + Dimethylbenzimidazole → Niacin + H+ + alpha-Ribazole 5'-phosphate in the cytosol. Nicotinate-nucleotide:dimethylbenzimidazole phospho-D-ribosyltransferase (EC 2.4.2.21), no gene assigned.
- H2O + alpha-Ribazole 5'-phosphate → alpha-Ribazole + Phosphate in the cytosol. alpha-ribazole 5-phosphate phosphatase (EC 3.1.3.73), no gene assigned.
- NAD + Precorrin 2 → 2 H+ + NADH + Sirohydrochlorin in the cytosol. S-Adenosyl-L-methionine:uroporphyrin-III C-methyltransferase (EC 1.3.1.76), no gene assigned.
- ProtoporphyrinogenIX + 2 H2O + 2 CO2 → 2 H+ + O2 + CoproporphyrinogenIII in the cytosol. Coproporphyrinogen:oxygen oxidoreductase(decarboxylating) (EC 1.3.3.3), no gene assigned.
- ATP + L-Glutamate + tRNA-Glu → PPi + AMP + H+ + L-Glutamyl-tRNA-Glu in the cytosol. L-Glutamate:tRNA(Glu) ligase (AMP-forming) (EC 6.1.1.17, 6.1.1.24), encoded by SAOUHSC_00509.
- NADPH + H+ + L-Glutamyl-tRNA-Glu ⇌ NADP + L-Glutamate1-semialdehyde + tRNA-Glu in the cytosol. L-glutamate-semialdehyde: NADP+ oxidoreductase(L-glutamyl-tRNA(Glu)-forming) (EC 1.2.1.70), encoded by SAOUHSC_01776.